Metabolic pathways - Dokdonia sp. 4H-3-7-5 (part 5 of 7)
KEGG pathway kdi01100
Organism: Dokdonia sp. 4H-3-7-5 (Prokaryotes > Bacteria > Bacteroidota > Dokdonia)
Projected from a reference pathway through KEGG orthologs, so not all of it need apply to this organism.

Further reactions
* Uridine <=> alpha-D-Ribose 1-phosphate. Uridine + Orthophosphate <=> Uracil + alpha-D-Ribose 1-phosphate (R01876, EC 2.4.2.3). Catalysed by uridine phosphorylase: Krodi_2512.
* 2-Methoxy-6-all-trans-polyprenyl-1,4-benzoquinol <=> 5-Methoxy-2-methyl-3-(all-trans-polyprenyl)benzene-1,4-diol. S-Adenosyl-L-methionine + 2-Methoxy-6-all-trans-polyprenyl-1,4-benzoquinol <=> S-Adenosyl-L-homocysteine + 5-Methoxy-2-methyl-3-(all-trans-polyprenyl)benzene-1,4-diol (R09737, EC 2.1.1.201). Catalysed by demethylmenaquinone methyltransferase / 2-methoxy-6-polyprenyl-1,4-benzoquinol methylase: Krodi_0481.
* Cob(II)yrinate a,c diamide <=> Adenosyl cobyrinate a,c diamide. 2 ATP + 2 Cob(II)yrinate a,c diamide + [Reduced NADPH---hemoprotein reductase] <=> 2 Triphosphate + 2 Adenosyl cobyrinate a,c diamide + [Oxidized NADPH---hemoprotein reductase] (R12184, EC 2.5.1.17). Catalysed by cob(I)alamin adenosyltransferase: Krodi_2039.
* 2-Hydroxy-6-ketononatrienedioate <=> 2-Hydroxy-2,4-pentadienoate. 2-Hydroxy-6-ketononatrienedioate + H2O <=> 2-Hydroxy-2,4-pentadienoate + Fumarate (R06789, EC 3.7.1.14). Catalysed by 2-hydroxy-6-oxonona-2,4-dienedioate hydrolase: Krodi_1882.
* Phenylacetyl-CoA <=> 2-(1,2-Epoxy-1,2-dihydrophenyl)acetyl-CoA. Phenylacetyl-CoA + Oxygen + NADPH + H+ <=> 2-(1,2-Epoxy-1,2-dihydrophenyl)acetyl-CoA + H2O + NADP+ (R09838, EC 1.14.13.149). Catalysed by ring-1,2-phenylacetyl-CoA epoxidase subunit PaaE: Krodi_1217.
* (3S)-3-Hydroxyadipyl-CoA <=> 3-Oxoadipyl-CoA. (3S)-3-Hydroxyadipyl-CoA + NAD+ <=> 3-Oxoadipyl-CoA + NADH + H+ (R06941, EC 1.1.1.157). Catalysed by 3-hydroxybutyryl-CoA dehydrogenase: Krodi_0409.
* 3-Oxoadipyl-CoA <=> Succinyl-CoA. Succinyl-CoA + Acetyl-CoA <=> CoA + 3-Oxoadipyl-CoA (R00829, EC 2.3.1.16). Catalysed by acetyl-CoA acyltransferase: Krodi_2827.
* Coproporphyrin III <=> Fe-coproporphyrin III. Fe-coproporphyrin III + 2 H+ <=> Coproporphyrin III + Fe2+ (R11329, EC 4.99.1.9). Catalysed by protoporphyrin/coproporphyrin ferrochelatase: Krodi_1044.
* L-Leucine <=> 4-Methyl-2-oxopentanoate. L-Leucine + 2-Oxoglutarate <=> 4-Methyl-2-oxopentanoate + L-Glutamate (R01090, EC 2.6.1.42). Catalysed by branched-chain amino acid aminotransferase: Krodi_0298, Krodi_0720.
* 4-Methyl-2-oxopentanoate + Thiamin diphosphate <=> 3-Methyl-1-hydroxybutyl-ThPP + CO2 (R07601, EC 1.2.4.4). Catalysed by 2-oxoisovalerate dehydrogenase E1 component: Krodi_2519.
* 3-Methyl-1-hydroxybutyl-ThPP + Enzyme N6-(lipoyl)lysine <=> [Dihydrolipoyllysine-residue (2-methylpropanoyl)transferase] S-(3-methylbutanoyl)dihydrolipoyllysine + Thiamin diphosphate (R07602, EC 1.2.4.4). Catalysed by 2-oxoisovalerate dehydrogenase E1 component: Krodi_2519.
* 3-Methylcrotonyl-CoA <=> 3-Methylglutaconyl-CoA. ATP + 3-Methylcrotonyl-CoA + HCO3- <=> ADP + Orthophosphate + 3-Methylglutaconyl-CoA (R04138, EC 6.4.1.4). Catalysed by 3-methylcrotonyl-CoA carboxylase beta subunit: Krodi_0349.
* (S)-3-Hydroxy-3-methylglutaryl-CoA <=> Acetoacetate. (S)-3-Hydroxy-3-methylglutaryl-CoA <=> Acetyl-CoA + Acetoacetate (R01360, EC 4.1.3.4). Catalysed by hydroxymethylglutaryl-CoA lyase: Krodi_2839.
* D-Glyceraldehyde 3-phosphate + Pyruvate <=> 1-Deoxy-D-xylulose 5-phosphate. Pyruvate + D-Glyceraldehyde 3-phosphate <=> 1-Deoxy-D-xylulose 5-phosphate + CO2 (R05636, EC 2.2.1.7). Catalysed by 1-deoxy-D-xylulose-5-phosphate synthase: Krodi_1523.
* Oxaloacetate <=> L-Aspartate. L-Aspartate + 2-Oxoglutarate <=> Oxaloacetate + L-Glutamate (R00355, EC 2.6.1.1). Catalysed by aspartate aminotransferase: Krodi_1786, Krodi_1869.
* Coenzyme M 7-mercaptoheptanoylthreonine-phosphate heterodisulfide <=> Coenzyme B + Coenzyme M. Coenzyme M 7-mercaptoheptanoylthreonine-phosphate heterodisulfide + Dihydromethanophenazine <=> Coenzyme B + Coenzyme M + Methanophenazine (R04540, EC 1.8.98.1). Catalysed by heterodisulfide reductase subunit D: Krodi_0073.
* Anthraniloyl-CoA <=> 2-Methylquinolin-4-ol. Anthraniloyl-CoA + 2 Malonyl-CoA <=> 2-Methylquinolin-4-ol + 3 CO2 + 3 CoA (R12049, EC 2.3.1.-). Catalysed by acyl carrier protein: Krodi_1103, Krodi_2529.
* Indoleglycerol phosphate <=> Indole. Indoleglycerol phosphate <=> Indole + D-Glyceraldehyde 3-phosphate (R02340, EC 4.2.1.20). Catalysed by tryptophan synthase alpha chain: Krodi_1969; tryptophan synthase beta chain: Krodi_1970.
* Acetate <=> Acetyl-CoA. ATP + Acetate + CoA <=> AMP + Diphosphate + Acetyl-CoA (R00235, EC 6.2.1.1). Catalysed by acetyl-CoA synthetase: Krodi_0900.
* L-Gulono-1,4-lactone <=> L-xylo-Hexulonolactone. L-Gulono-1,4-lactone + Oxygen <=> L-xylo-Hexulonolactone + Hydrogen peroxide (R03184, EC 1.1.3.8). Catalysed by L-gulonolactone oxidase: Krodi_2009.
* 5,10-Methylenetetrahydrofolate <=> 5-Methyltetrahydrofolate. 5-Methyltetrahydrofolate + NAD+ <=> 5,10-Methylenetetrahydrofolate + NADH + H+ (R07168, EC 1.5.1.54). Catalysed by methylenetetrahydrofolate reductase (NADH): Krodi_0748.
* 2-Oxo-3-hydroxy-4-phosphobutanoate <=> O-Phospho-4-hydroxy-L-threonine. O-Phospho-4-hydroxy-L-threonine + 2-Oxoglutarate <=> 2-Oxo-3-hydroxy-4-phosphobutanoate + L-Glutamate (R05085, EC 2.6.1.52). Catalysed by phosphoserine aminotransferase: Krodi_2454.
* 3-Amino-2-oxopropyl phosphate <=> Pyridoxine phosphate. 3-Amino-2-oxopropyl phosphate + 1-Deoxy-D-xylulose 5-phosphate <=> Pyridoxine phosphate + Orthophosphate + 2 H2O (R05838, EC 2.6.99.2). Catalysed by pyridoxine 5-phosphate synthase: Krodi_0830.
* Pyridoxine phosphate <=> Pyridoxal phosphate. Pyridoxine phosphate + Oxygen <=> Hydrogen peroxide + Pyridoxal phosphate (R00278, EC 1.4.3.5). Catalysed by pyridoxamine 5'-phosphate oxidase: Krodi_0696, Krodi_2858.
* IMP <=> Inosine. IMP + H2O <=> Inosine + Orthophosphate (R01126, EC 3.1.3.5). Catalysed by 5'-nucleotidase: Krodi_0429; 5'/3'-nucleotidase: Krodi_0604.
* AMP <=> Adenosine. AMP + H2O <=> Adenosine + Orthophosphate (R00183, EC 3.1.3.5). Catalysed by 5'-nucleotidase: Krodi_0429; 5'/3'-nucleotidase: Krodi_0604.
* Inosine <=> Hypoxanthine. Inosine + Orthophosphate <=> Hypoxanthine + alpha-D-Ribose 1-phosphate (R01863, EC 2.4.2.1). Catalysed by purine-nucleoside phosphorylase: Krodi_0636.
* Thiamin monophosphate <=> Thiamine. Thiamin monophosphate + H2O <=> Thiamine + Orthophosphate (R02135, EC 3.1.3.1, 3.1.3.100). Catalysed by alkaline phosphatase: Krodi_0567; ribosome biogenesis GTPase / thiamine phosphate phosphatase: Krodi_0502.
* L-Tryptophan <=> Tryptamine. L-Tryptophan <=> Tryptamine + CO2 (R00685, EC 4.1.1.105, 4.1.1.28). Catalysed by aromatic-L-amino-acid/L-tryptophan decarboxylase: Krodi_1027.
* 2-trans,6-trans-Farnesal <=> Farnesoic acid. 2-trans,6-trans-Farnesal + NAD+ + H2O <=> Farnesoic acid + NADH + H+ (R08146, EC 1.2.1.3). Catalysed by aldehyde dehydrogenase (NAD+): Krodi_0337.
* L-Threonine <=> 2-Oxobutanoate. L-Threonine <=> 2-Oxobutanoate + Ammonia (R00996, EC 4.3.1.19). Catalysed by threonine dehydratase: Krodi_0332.
* (Gal)1 (GlcNAc)2 (S)1 <=> (Gal)1 (GlcNAc)1 (S)1. G13074 + H2O <=> G01391 + N-Acetyl-D-glucosamine (R07809, EC 3.2.1.52). Catalysed by hexosaminidase: Krodi_0055.
* (Gal)1 (GlcNAc)2 (S)2 <=> (Gal)1 (GlcNAc)1 (S)1. G13073 + H2O <=> G01391 + N-Acetyl-D-glucosamine 6-sulfate (R07810, EC 3.2.1.52). Catalysed by hexosaminidase: Krodi_0055.
* 7,8-Dihydroneopterin 3'-triphosphate <=> 6-Pyruvoyltetrahydropterin. 7,8-Dihydroneopterin 3'-triphosphate <=> 6-Pyruvoyltetrahydropterin + Triphosphate (R04286, EC 4.2.3.12). Catalysed by 6-pyruvoyltetrahydropterin/6-carboxytetrahydropterin synthase: Krodi_0109, Krodi_1077.
* L-Serine <=> O-Acetyl-L-serine. L-Serine + Acetyl-CoA <=> O-Acetyl-L-serine + CoA (R00586, EC 2.3.1.30). Catalysed by serine O-acetyltransferase: Krodi_1721, Krodi_2072.
* N-Acetyl-D-mannosamine 6-phosphate <=> N-Acetylneuraminate 9-phosphate. N-Acetylneuraminate 9-phosphate + Orthophosphate <=> N-Acetyl-D-mannosamine 6-phosphate + Phosphoenolpyruvate + H2O (R04435, EC 2.5.1.56, 2.5.1.57). Catalysed by sialic acid synthase: Krodi_2064.
* L-Tyrosine <=> Tyramine. L-Tyrosine <=> Tyramine + CO2 (R00736, EC 4.1.1.28). Catalysed by aromatic-L-amino-acid/L-tryptophan decarboxylase: Krodi_1027.
* Ammonia <=> L-Glutamine. ATP + L-Glutamate + Ammonia <=> ADP + Orthophosphate + L-Glutamine (R00253, EC 6.3.1.2). Catalysed by glutamine synthetase: Krodi_0149, Krodi_0150.
* (2R)-3-Sulfolactate <=> 3-Sulfopyruvate. (2R)-3-Sulfolactate + NAD+ <=> 3-Sulfopyruvate + NADH + H+ (R07136, EC 1.1.1.37). Catalysed by malate dehydrogenase: Krodi_1926.
* N-Acetylornithine <=> L-Ornithine. N-Acetylornithine + H2O <=> Acetate + L-Ornithine (R00669, EC 3.5.1.16). Catalysed by acetylornithine deacetylase: Krodi_2175.
* 4'-Dephosphorylated 1-PEtN-KDO-lipid A <=> H. pylori KDO-lipid A. 4'-Dephosphorylated 1-PEtN-KDO-lipid A + H2O <=> H. pylori KDO-lipid A + (R)-3-(Tetradecanoyloxy)hexadecanoic acid (R12204, EC 3.1.1.-). Catalysed by lipid A 3-O-deacylase: Krodi_0659, Krodi_1676.
* L-Serine <=> Pyruvate. L-Serine <=> Pyruvate + Ammonia (R00220, EC 4.3.1.17, 4.3.1.19). Catalysed by L-serine dehydratase: Krodi_2188; threonine dehydratase: Krodi_0332.
* 3-Aminopropanal <=> beta-Alanine. 3-Aminopropanal + NAD+ + H2O <=> beta-Alanine + NADH + H+ (R00904, EC 1.2.1.3). Catalysed by aldehyde dehydrogenase (NAD+): Krodi_0337.
* 8-Amino-7-(carboxyamino)nonanoate <=> Dethiobiotin. 8-Amino-7-(carboxyamino)nonanoate + ATP <=> Dethiobiotin + ADP + Orthophosphate (R12934, EC 6.3.3.3). Catalysed by dethiobiotin synthetase: Krodi_0919.
* L-Histidine <=> Hercynine. L-Histidine + 3 S-Adenosyl-L-methionine + H+ <=> Hercynine + 3 S-Adenosyl-L-homocysteine (R01169, EC 2.1.1.44). Catalysed by L-histidine Nalpha-methyltransferase: Krodi_0782.
* UDP-2-acetamido-2-deoxy-alpha-D-ribo-hex-3-uluronate <=> UDP-2-acetamido-3-amino-2,3-dideoxy-alpha-D-glucuronate. UDP-2-acetamido-2-deoxy-alpha-D-ribo-hex-3-uluronate + L-Glutamate <=> UDP-2-acetamido-3-amino-2,3-dideoxy-alpha-D-glucuronate + 2-Oxoglutarate (R10141, EC 2.6.1.98). Catalysed by UDP-2-acetamido-2-deoxy-ribo-hexuluronate aminotransferase: Krodi_0796.
* L-Arginine <=> Agmatine. L-Arginine <=> Agmatine + CO2 (R00566, EC 4.1.1.19). Catalysed by arginine decarboxylase: Krodi_0258.
* 5-Hydroxy-L-tryptophan <=> Serotonin. 5-Hydroxy-L-tryptophan <=> Serotonin + CO2 (R02701, EC 4.1.1.28). Catalysed by aromatic-L-amino-acid/L-tryptophan decarboxylase: Krodi_1027.
* 3,4-Dihydroxy-L-phenylalanine <=> Dopamine. 3,4-Dihydroxy-L-phenylalanine <=> Dopamine + CO2 (R02080, EC 4.1.1.28). Catalysed by aromatic-L-amino-acid/L-tryptophan decarboxylase: Krodi_1027.
* (S)-Malate <=> Pyruvate + CO2. (S)-Malate + NADP+ <=> Pyruvate + CO2 + NADPH + H+ (R00216, EC 1.1.1.40). Catalysed by malate dehydrogenase (oxaloacetate-decarboxylating)(NADP+): Krodi_1570.
* Sulfate <=> Adenylyl sulfate. ATP + Sulfate <=> Diphosphate + Adenylyl sulfate (R00529, EC 2.7.7.4). Catalysed by sulfate adenylyltransferase subunit 1: Krodi_0743; sulfate adenylyltransferase subunit 2: Krodi_0744.
* 3'-Phosphoadenylyl sulfate <=> Sulfite. Thioredoxin + 3'-Phosphoadenylyl sulfate <=> Thioredoxin disulfide + Sulfite + Adenosine 3',5'-bisphosphate (R02021, EC 1.8.4.8). Catalysed by phosphoadenosine phosphosulfate reductase: Krodi_0745.
* Sulfite <=> Hydrogen sulfide. Hydrogen sulfide + 3 NADP+ + 3 H2O <=> Sulfite + 3 NADPH + 3 H+ (R00858, EC 1.8.1.2). Catalysed by sulfite reductase (NADPH) flavoprotein alpha-component: Krodi_1900.
* 1-Acyl-sn-glycerol 3-phosphate <=> Phosphatidate. Phosphatidate + CoA <=> 1-Acyl-sn-glycerol 3-phosphate + Acyl-CoA (R02241, EC 2.3.1.51). Catalysed by 1-acyl-sn-glycerol-3-phosphate acyltransferase: Krodi_1075.
* Canthaxanthin <=> Phoenicoxanthin. Canthaxanthin + 2 Reduced ferredoxin + H+ + Oxygen <=> Phoenicoxanthin + 2 Oxidized ferredoxin + H2O (R07568, EC 1.14.15.24). Catalysed by beta-carotene 3-hydroxylase: Krodi_1945.
* Phoenicoxanthin <=> Astaxanthin. Phoenicoxanthin + 2 Reduced ferredoxin + H+ + Oxygen <=> Astaxanthin + 2 Oxidized ferredoxin + H2O (R07572, EC 1.14.15.24). Catalysed by beta-carotene 3-hydroxylase: Krodi_1945.
* 1,6-Anhydro-N-acetyl-beta-muramate <=> N-Acetylmuramic acid 6-phosphate. ATP + 1,6-Anhydro-N-acetyl-beta-muramate + H2O <=> ADP + N-Acetylmuramic acid 6-phosphate (R12755, EC 2.7.1.170). Catalysed by anhydro-N-acetylmuramic acid kinase: Krodi_0599.
* Prephenate <=> 3-(4-Hydroxyphenyl)pyruvate. Prephenate + NAD+ <=> 3-(4-Hydroxyphenyl)pyruvate + CO2 + NADH + H+ (R01728, EC 1.3.1.12). Catalysed by prephenate dehydrogenase: Krodi_0505.
* Succinate semialdehyde <=> Succinate. Succinate semialdehyde + NAD+ + H2O <=> Succinate + NADH + H+ (R00713, EC 1.2.1.16). Catalysed by succinate-semialdehyde dehydrogenase / glutarate-semialdehyde dehydrogenase: Krodi_2485, Krodi_2664.
* Succinate semialdehyde <=> Succinate. Succinate semialdehyde + NADP+ + H2O <=> Succinate + NADPH + H+ (R00714, EC 1.2.1.16, 1.2.1.79). Catalysed by succinate-semialdehyde dehydrogenase / glutarate-semialdehyde dehydrogenase: Krodi_2485, Krodi_2664.
* alpha-D-Glucose 6-phosphate <=> D-Glucose 1-phosphate. D-Glucose 1-phosphate <=> alpha-D-Glucose 6-phosphate (R00959, EC 5.4.2.2). Catalysed by phosphoglucomutase: Krodi_0050.
* L-Arogenate <=> L-Phenylalanine. L-Arogenate <=> L-Phenylalanine + H2O + CO2 (R00691, EC 4.2.1.51). Catalysed by prephenate dehydratase: Krodi_0507.
* L-Glutamate 5-semialdehyde <=> L-Glutamate. L-Glutamate 5-semialdehyde + NADP+ + H2O <=> L-Glutamate + NADPH + H+ (R13148, EC 1.2.1.88). Catalysed by 1-pyrroline-5-carboxylate dehydrogenase: Krodi_0742.
* D-Mannose 6-phosphate <=> 3-Deoxy-D-glycero-D-galacto-non-2-ulopyranosonate 9-phosphate. Phosphoenolpyruvate + D-Mannose 6-phosphate + H2O <=> 3-Deoxy-D-glycero-D-galacto-non-2-ulopyranosonate 9-phosphate + Orthophosphate (R11439, EC 2.5.1.132). Catalysed by sialic acid synthase: Krodi_2064.
* UDP-glucuronate <=> UDP-D-xylose. UDP-glucuronate <=> UDP-D-xylose + CO2 (R01384, EC 4.1.1.35). Catalysed by UDP-glucuronate decarboxylase: Krodi_2780.
* D-Glucose 1-phosphate <=> D-Glucose 6-phosphate (R08639, EC 5.4.2.2). Catalysed by phosphoglucomutase: Krodi_0050.
* Hexadecanoic acid <=> Palmitoyl-CoA. ATP + Hexadecanoic acid + CoA <=> AMP + Palmitoyl-CoA + Diphosphate (R01280, EC 6.2.1.3). Catalysed by long-chain-fatty-acid---CoA ligase: Krodi_0956, Krodi_2733.
* D-Ribose 5-phosphate <=> 5-Phospho-alpha-D-ribose 1-diphosphate. ATP + D-Ribose 5-phosphate <=> AMP + 5-Phospho-alpha-D-ribose 1-diphosphate (R01049, EC 2.7.6.1). Catalysed by ribose-phosphate pyrophosphokinase: Krodi_0998.
* 2-Oxoadipate <=> Glutaryl-CoA. 2-Oxoadipate + CoA + NAD+ <=> Glutaryl-CoA + CO2 + NADH + H+ (R01933, EC 1.2.1.-). Catalysed by dihydrolipoyl dehydrogenase: Krodi_0286, Krodi_2977; 2-oxoglutarate dehydrogenase E2 component (dihydrolipoamide succinyltransferase): Krodi_0404, Krodi_0856.
* Malonyl-[acyl-carrier protein] + Hexadecanoyl-[acp] <=> 3-Oxostearoyl-[acp]. Hexadecanoyl-[acp] + Malonyl-[acyl-carrier protein] <=> 3-Oxostearoyl-[acp] + Acyl-carrier protein + CO2 (R07762, EC 2.3.1.179). Catalysed by 3-oxoacyl-[acyl-carrier-protein] synthase II: Krodi_0916, Krodi_1102, Krodi_2528.
* 3-Oxostearoyl-[acp] <=> (3R)-3-Hydroxyoctadecanoyl-[acyl-carrier protein]. 3-Oxostearoyl-[acp] + NADPH + H+ <=> (3R)-3-Hydroxyoctadecanoyl-[acyl-carrier protein] + NADP+ (R07763, EC 1.1.1.100). Catalysed by 3-oxoacyl-[acyl-carrier protein] reductase: Krodi_1915, Krodi_2550, Krodi_2747, Krodi_2980, Krodi_2983.
* (3R)-3-Hydroxyoctadecanoyl-[acyl-carrier protein] <=> (2E)-Octadecenoyl-[acp]. (3R)-3-Hydroxyoctadecanoyl-[acyl-carrier protein] <=> (2E)-Octadecenoyl-[acp] + H2O (R07764, EC 2.3.1.-, 4.2.1.-). Catalysed by 3-hydroxyacyl-[acyl-carrier-protein] dehydratase: Krodi_2527.
* (2E)-Octadecenoyl-[acp] <=> Octadecanoyl-[acyl-carrier protein]. (2E)-Octadecenoyl-[acp] + NADH + H+ <=> Octadecanoyl-[acyl-carrier protein] + NAD+ (R07765, EC 1.3.1.9). Catalysed by enoyl-[acyl-carrier protein] reductase I: Krodi_0420; enoyl-[acyl-carrier protein] reductase II: Krodi_0023.
* Links beta-Carotene and Zeaxanthin. beta-Carotene + 4 Reduced ferredoxin + 2 H+ + 2 Oxygen <=> Zeaxanthin + 4 Oxidized ferredoxin + 2 H2O (R09747, EC 1.14.15.24). Catalysed by beta-carotene 3-hydroxylase: Krodi_1945.
* CoA <=> Acyl-carrier protein. CoA + Apo-[acyl-carrier protein] <=> Adenosine 3',5'-bisphosphate + Acyl-carrier protein (R01625, EC 2.7.8.-). Catalysed by 4'-phosphopantetheinyl transferase: Krodi_1369, Krodi_2411.
* Acyl-carrier protein <=> Pantetheine 4'-phosphate. Acyl-carrier protein + H2O <=> Pantetheine 4'-phosphate + Apo-[acyl-carrier protein] (R01623, EC 3.1.4.14). Catalysed by acyl carrier protein phosphodiesterase: Krodi_2817.
* Acetoacetyl-CoA <=> Acetoacetate. Succinyl-CoA + Acetoacetate <=> Succinate + Acetoacetyl-CoA (R00410, EC 2.8.3.5). Catalysed by 3-oxoacid CoA-transferase subunit A: Krodi_1067; 3-oxoacid CoA-transferase subunit B: Krodi_1066.
* Acetoacetyl-CoA <=> (S)-3-Hydroxybutanoyl-CoA. (S)-3-Hydroxybutanoyl-CoA + NADP+ <=> Acetoacetyl-CoA + NADPH + H+ (R01976, EC 1.1.1.157). Catalysed by 3-hydroxybutyryl-CoA dehydrogenase: Krodi_0409.
* Propanoyl-CoA <=> 2-Methylacetoacetyl-CoA. Propanoyl-CoA + Acetyl-CoA <=> CoA + 2-Methylacetoacetyl-CoA (R00927, EC 2.3.1.16). Catalysed by acetyl-CoA acyltransferase: Krodi_2827.
* 2,5-Dichloro-4-oxohex-2-enedioate <=> 2,5-Dichloro-carboxymethylenebut-2-en-4-olide. 2,5-Dichloro-carboxymethylenebut-2-en-4-olide + H2O <=> 2,5-Dichloro-4-oxohex-2-enedioate (R06835, EC 3.1.1.45). Catalysed by carboxymethylenebutenolidase: Krodi_2836.
* L-Glutamate <=> L-Glutamine. L-Glutamine + H2O <=> L-Glutamate + Ammonia (R00256, EC 3.5.1.2, 6.3.5.5). Catalysed by glutaminase: Krodi_0709; carbamoyl-phosphate synthase large subunit: Krodi_2201; carbamoyl-phosphate synthase small subunit: Krodi_1860.
* 2-Oxoglutaramate <=> 2-Oxoglutarate. 2-Oxoglutaramate + H2O <=> 2-Oxoglutarate + Ammonia (R00269, EC 3.5.1.3). Catalysed by omega-amidase: Krodi_0948.
* L-Glutamate <=> D-Glutamate (R00260, EC 5.1.1.3). Catalysed by glutamate racemase: Krodi_0838.
* 2-Oxoglutarate <=> L-Glutamate. 2 L-Glutamate + NADP+ <=> L-Glutamine + 2-Oxoglutarate + NADPH + H+ (R00114, EC 1.4.1.13). Catalysed by glutamate synthase (NADPH) large chain: Krodi_0004; glutamate synthase (NADPH) small chain: Krodi_0003.
* L-Glutamate <=> (S)-1-Pyrroline-5-carboxylate. (S)-1-Pyrroline-5-carboxylate + NAD+ + 2 H2O <=> L-Glutamate + NADH + H+ (R00707, EC 1.2.1.88). Catalysed by 1-pyrroline-5-carboxylate dehydrogenase: Krodi_0742.
* 2-Oxoglutarate <=> L-Glutamate. L-Glutamate + NAD+ + H2O <=> 2-Oxoglutarate + Ammonia + NADH + H+ (R00243, EC 1.4.1.2). Catalysed by glutamate dehydrogenase: Krodi_0322.
* (4R)-4-Hydroxy-2-oxoglutarate <=> L-erythro-4-Hydroxyglutamate. L-erythro-4-Hydroxyglutamate + 2-Oxoglutarate <=> (4R)-4-Hydroxy-2-oxoglutarate + L-Glutamate (R05052, EC 2.6.1.1). Catalysed by aspartate aminotransferase: Krodi_1786, Krodi_1869.
* L-erythro-4-Hydroxyglutamate <=> L-1-Pyrroline-3-hydroxy-5-carboxylate. L-1-Pyrroline-3-hydroxy-5-carboxylate + NAD+ + 2 H2O <=> L-erythro-4-Hydroxyglutamate + NADH + H+ (R04444, EC 1.2.1.88). Catalysed by 1-pyrroline-5-carboxylate dehydrogenase: Krodi_0742.
* L-erythro-4-Hydroxyglutamate <=> L-1-Pyrroline-3-hydroxy-5-carboxylate. L-1-Pyrroline-3-hydroxy-5-carboxylate + NADP+ + 2 H2O <=> L-erythro-4-Hydroxyglutamate + NADPH + H+ (R04445, EC 1.2.1.88). Catalysed by 1-pyrroline-5-carboxylate dehydrogenase: Krodi_0742.
* L-erythro-4-Hydroxyglutamate <=> L-4-Hydroxyglutamate semialdehyde. L-erythro-4-Hydroxyglutamate + NADH + H+ <=> L-4-Hydroxyglutamate semialdehyde + NAD+ + H2O (R05051, EC 1.2.1.88). Catalysed by 1-pyrroline-5-carboxylate dehydrogenase: Krodi_0742.
* L-Serine + Glyoxylate <=> Glycine + Hydroxypyruvate. L-Serine + Pyruvate <=> Hydroxypyruvate + L-Alanine (R00585, EC 2.6.1.51). Catalysed by alanine-glyoxylate transaminase / serine-glyoxylate transaminase / serine-pyruvate transaminase: Krodi_0490.
* Glycine <=> L-2-Amino-3-oxobutanoic acid. Acetyl-CoA + Glycine <=> CoA + L-2-Amino-3-oxobutanoic acid (R00371, EC 2.3.1.29). Catalysed by glycine C-acetyltransferase: Krodi_1110, Krodi_2943.
* Glycine <=> L-Threonine. L-Threonine <=> Glycine + Acetaldehyde (R00751, EC 4.1.2.48). Catalysed by threonine aldolase: Krodi_2948.
* alpha-Aminopropiononitrile <=> Alanine. alpha-Aminopropiononitrile + 2 H2O <=> Alanine + Ammonia (R03542, EC 3.5.5.1). Catalysed by nitrilase: Krodi_1527.
* gamma-Amino-gamma-cyanobutanoate <=> Glutamate. gamma-Amino-gamma-cyanobutanoate + 2 H2O <=> Glutamate + Ammonia (R01887, EC 3.5.5.1). Catalysed by nitrilase: Krodi_1527.
* Acetate <=> Acetyl adenylate. ATP + Acetate <=> Diphosphate + Acetyl adenylate (R00316, EC 6.2.1.1). Catalysed by acetyl-CoA synthetase: Krodi_0900.
* Acetyl adenylate <=> Acetyl-CoA. Acetyl adenylate + CoA <=> AMP + Acetyl-CoA (R00236, EC 6.2.1.1). Catalysed by acetyl-CoA synthetase: Krodi_0900.
* Acetaldehyde <=> Acetate. Acetaldehyde + NAD+ + H2O <=> Acetate + NADH + H+ (R00710, EC 1.2.1.3). Catalysed by aldehyde dehydrogenase (NAD+): Krodi_0337.
* alpha-D-Ribose 1,2-cyclic phosphate 5-phosphate <=> D-Ribose 1,5-bisphosphate. alpha-D-Ribose 1,2-cyclic phosphate 5-phosphate + H2O <=> D-Ribose 1,5-bisphosphate (R10205, EC 3.1.4.55). Catalysed by phosphoribosyl 1,2-cyclic phosphate phosphodiesterase: Krodi_2683.
* Pyruvate <=> Acetyl-CoA. Pyruvate + CoA + NAD+ <=> Acetyl-CoA + CO2 + NADH + H+ (R00209, EC 1.2.1.104). Catalysed by pyruvate dehydrogenase E1 component subunit alpha: Krodi_0576; pyruvate dehydrogenase E1 component subunit beta: Krodi_0772; dihydrolipoyl dehydrogenase: Krodi_0286, Krodi_2977; pyruvate dehydrogenase E2 component (dihydrolipoyllysine-residue acetyltransferase): Krodi_0575.
* Pyruvate <=> L-Cysteine. L-Cysteine + H2O <=> Hydrogen sulfide + Pyruvate + Ammonia (R00782, EC 4.4.1.1, 4.4.1.13). Catalysed by cystathionine gamma-lyase: Krodi_1303; cysteine-S-conjugate beta-lyase: Krodi_2921.
* L-Cystine <=> Thiocysteine. L-Cystine + H2O <=> Pyruvate + Ammonia + Thiocysteine (R02408, EC 4.4.1.1, 4.4.1.13). Catalysed by cystathionine gamma-lyase: Krodi_1303; cysteine-S-conjugate beta-lyase: Krodi_2921.
* L-Cysteate <=> 3-Sulfopyruvate. L-Cysteate + 2-Oxoglutarate <=> 3-Sulfopyruvate + L-Glutamate (R02433, EC 2.6.1.1). Catalysed by aspartate aminotransferase: Krodi_1786, Krodi_1869.
* D-Alanine <=> D-Alanyl-D-alanine. ATP + 2 D-Alanine <=> ADP + Orthophosphate + D-Alanyl-D-alanine (R01150, EC 6.3.2.4). Catalysed by D-alanine-D-alanine ligase: Krodi_1966.
* Pyruvate <=> Mercaptopyruvate. Mercaptopyruvate + Thioredoxin <=> Hydrogen sulfide + Pyruvate + Thioredoxin disulfide (R03105, EC 2.8.1.2). Catalysed by thiosulfate/3-mercaptopyruvate sulfurtransferase: Krodi_0677.
* 3-Sulfinylpyruvate <=> 3-Sulfino-L-alanine. 3-Sulfino-L-alanine + 2-Oxoglutarate <=> 3-Sulfinylpyruvate + L-Glutamate (R02619, EC 2.6.1.1). Catalysed by aspartate aminotransferase: Krodi_1786, Krodi_1869.
* L-Cysteine + [Enzyme]-cysteine <=> [Enzyme]-S-sulfanylcysteine. [Enzyme]-cysteine + L-Cysteine <=> [Enzyme]-S-sulfanylcysteine + L-Alanine (R07460, EC 2.8.1.7). Catalysed by cysteine desulfurase: Krodi_2127.
* Mercaptopyruvate <=> L-Cysteine. L-Cysteine + 2-Oxoglutarate <=> Mercaptopyruvate + Glutamate (R00896, EC 2.6.1.1). Catalysed by aspartate aminotransferase: Krodi_1786, Krodi_1869.
* Methylglyoxal <=> Hydroxyacetone. Methylglyoxal + NADPH + H+ <=> Hydroxyacetone + NADP+ (R02528, EC 1.1.1.-). Catalysed by NADP-dependent alcohol dehydrogenase: Krodi_2634.
* Phosphoenolpyruvate <=> Pyruvate. Nucleoside triphosphate + Pyruvate <=> NDP + Phosphoenolpyruvate (R02320, EC 2.7.1.40). Catalysed by pyruvate kinase: Krodi_1098.
* 2-Oxoglutarate <=> Succinyl-CoA. 2-Oxoglutarate + CoA + NAD+ <=> Succinyl-CoA + CO2 + NADH + H+ (R08549, EC 1.2.1.105). Catalysed by 2-oxoglutarate dehydrogenase E1 component: Krodi_0857; dihydrolipoyl dehydrogenase: Krodi_0286, Krodi_2977; 2-oxoglutarate dehydrogenase E2 component (dihydrolipoamide succinyltransferase): Krodi_0404, Krodi_0856.
* D-Glutamate <=> D-Glutamine. D-Glutamine + H2O <=> D-Glutamate + Ammonia (R01579, EC 3.5.1.2). Catalysed by glutaminase: Krodi_0709.
* 2-Hydroxy-2,4-pentadienoate <=> 2-Hydroxy-6-oxonona-2,4-diene-1,9-dioate. 2-Hydroxy-2,4-pentadienoate + Succinate <=> 2-Hydroxy-6-oxonona-2,4-diene-1,9-dioate + H2O (R02603, EC 3.7.1.14). Catalysed by 2-hydroxy-6-oxonona-2,4-dienedioate hydrolase: Krodi_1882.
* (S)-Methylmalonate semialdehyde <=> Methylmalonate. (S)-Methylmalonate semialdehyde + NAD+ + H2O <=> Methylmalonate + NADH + H+ (R03869, EC 1.2.1.3). Catalysed by aldehyde dehydrogenase (NAD+): Krodi_0337.
* (9Z,12Z,15Z)-Octadecatrienoic acid <=> Phosphatidylcholine. Phosphatidylcholine + H2O <=> 1-Acyl-sn-glycero-3-phosphocholine + (9Z,12Z,15Z)-Octadecatrienoic acid (R07859, EC 3.1.1.4). Catalysed by phospholipase A1/A2: Krodi_2626.
* (9Z,12Z,15Z)-Octadecatrienoic acid <=> Phosphatidylcholine. Phosphatidylcholine + H2O <=> 2-Acyl-sn-glycero-3-phosphocholine + (9Z,12Z,15Z)-Octadecatrienoic acid (R07860, EC 3.1.1.32). Catalysed by phospholipase A1/A2: Krodi_2626.
* D-Phenylalanine <=> Phenylpyruvate. D-Phenylalanine + H2O + Quinone <=> Phenylpyruvate + Ammonia + Hydroquinone (R01374, EC 1.4.5.1). Catalysed by D-amino-acid dehydrogenase: Krodi_0881.
* Phenylpyruvate <=> 2-Hydroxyphenylacetate. Phenylpyruvate + Oxygen <=> 2-Hydroxyphenylacetate + CO2 (R01372, EC 1.13.11.27). Catalysed by 4-hydroxyphenylpyruvate dioxygenase: Krodi_0878.
* 2-Phenylacetamide <=> Phenylacetic acid. 2-Phenylacetamide + H2O <=> Phenylacetic acid + Ammonia (R02540, EC 3.5.1.4). Catalysed by amidase: Krodi_1933.
* L-Phenylalanine <=> 2-Phenylacetamide. L-Phenylalanine + Oxygen <=> 2-Phenylacetamide + CO2 (R00698, EC 1.11.1.21). Catalysed by catalase-peroxidase: Krodi_0304, Krodi_0958.
* L-Phenylalanine <=> Phenethylamine. L-Phenylalanine <=> Phenethylamine + CO2 (R00699, EC 4.1.1.28). Catalysed by aromatic-L-amino-acid/L-tryptophan decarboxylase: Krodi_1027.
* L-Phenylalanine <=> L-Tyrosine. Tetrahydrobiopterin + L-Phenylalanine + Oxygen <=> Dihydrobiopterin + L-Tyrosine + H2O (R01795, EC 1.14.16.1). Catalysed by phenylalanine-4-hydroxylase: Krodi_1612.
* 4-Coumaryl alcohol <=> p-Hydroxyphenyl lignin (R04007, EC 1.11.1.21). Catalysed by catalase-peroxidase: Krodi_0304, Krodi_0958.
* Coniferyl alcohol <=> Guaiacyl lignin (R02596, EC 1.11.1.21). Catalysed by catalase-peroxidase: Krodi_0304, Krodi_0958.
* Sinapyl alcohol <=> Syringyl lignin (R03919, EC 1.11.1.21). Catalysed by catalase-peroxidase: Krodi_0304, Krodi_0958.
* Itaconate <=> Itaconyl-CoA. ATP + Itaconate + CoA <=> ADP + Orthophosphate + Itaconyl-CoA (R02404, EC 6.2.1.5). Catalysed by succinyl-CoA synthetase alpha subunit: Krodi_2549; succinyl-CoA synthetase beta subunit: Krodi_2080.
* 2-Aminomuconate <=> gamma-Oxalocrotonate. 2-Aminomuconate + H2O <=> gamma-Oxalocrotonate + Ammonia (R03887, EC 3.5.99.5). Catalysed by 2-aminomuconate deaminase: Krodi_1917.
* GTP <=> Guanosine 3'-diphosphate 5'-triphosphate. ATP + GTP <=> AMP + Guanosine 3'-diphosphate 5'-triphosphate (R00429, EC 2.7.6.5). Catalysed by GTP diphosphokinase / guanosine-3',5'-bis(diphosphate) 3'-diphosphatase: Krodi_0152.
